A KEGG organism pathway
Organism: Pseudomonas aeruginosa M18 (Prokaryotes > Bacteria > other Gammaproteobacteria > Pseudomonas)
Derived from the reference map by orthology, which does not show that the pathway is active here.

## Genes
  PAM18_5346: putative 5-formyltetrahydrofolate cyclo-ligase family protein [K01934; EC 6.3.3.2]
  folA (PAM18_0348): dihydrofolate reductase [K00287; EC 1.5.1.3]
  glyA2 (PAM18_2589): serine hydroxymethyltransferase [K00600; EC 2.1.2.1]
  glyA (PAM18_4696): serine hydroxymethyltransferase [K00600; EC 2.1.2.1]
  glyA1 (PAM18_5535): serine hydroxymethyltransferase [K00600; EC 2.1.2.1]
  thyA (PAM18_0340): thymidylate synthase [K00560; EC 2.1.1.45]
  metH (PAM18_3199): B12-dependent methionine synthase [K00548; EC 2.1.1.13]

The pathway described above: Folate transport and metabolism - Pseudomonas aeruginosa M18
KEGG pathway paf04981
Class: Organismal Systems > Digestive system
